Lactobacillus plantarum strain RI-510 (Tjmoutinho/Lactobacillus): Starch and sucrose metabolism
Organism: Lactiplantibacillus plantarum
8 reactions and 12 genes.
The model file names no subsystems; reactions are grouped by the subsystem or pathway that their identifiers have in BiGG, VMH, KEGG or MetaCyc, so a group may be only a fragment of its pathway.

- ATP + Glucose-1-phosphate <-> PPi + ADPglucose in the cytosol. ATP:alpha-D-glucose-1-phosphate adenylyltransferase (EC 2.7.7.27), encoded by 1590_._373_._peg_._1568 and 1590_._373_._peg_._1569.
- Phosphate + TRHL <-> D-Glucose + beta-D-Glucose 1-phosphate in the cytosol. alpha,alpha-Trehalose:orthophosphate beta-D-glucosyltransferase (EC 2.4.1.64), encoded by 1590_._373_._peg_._1413 or 1590_._373_._peg_._2324.
- Phosphate + Maltose <-> D-Glucose + beta-D-Glucose 1-phosphate in the cytosol. Maltose:phosphate 1-beta-D-glucosyltransferase (EC 2.4.1.8), encoded by 1590_._373_._peg_._1413 or 1590_._373_._peg_._2324.
- H2O + Trehalose 6-phosphate <-> D-Glucose + D-glucose-6-phosphate in the cytosol. alpha,alpha-Trehalose-6-phosphate phosphoglucohydrolase (EC 3.2.1.122, 3.2.1.93), encoded by 1590_._373_._peg_._1606 or 1590_._373_._peg_._3268.
- H2O + Amylotriose <-> D-Glucose + Maltose in the cytosol. Maltodextrin glucosidase (maltotriose) (EC 2.4.1.8, 3.2.1.20), encoded by 1590_._373_._peg_._2317 or 1590_._373_._peg_._2332 or 1590_._373_._peg_._2335.
- H2O + Maltose -> 2 D-Glucose in the cytosol. maltose glucohydrolase (EC 3.2.1.20), encoded by 1590_._373_._peg_._2317 or 1590_._373_._peg_._2332 or 1590_._373_._peg_._2335.
- beta-D-Glucose 1-phosphate <-> beta-D-Glucose 6-phosphate in the cytosol. beta-D-Glucose 1-phosphate 1,6-phosphomutase (EC 5.4.2.6), encoded by (1590_._373_._peg_._1562 or 1590_._373_._peg_._3200) or (1590_._373_._peg_._1562 or 1590_._373_._peg_._3200).
- H+ + Glucose-1-phosphate + 1,3-Bisphospho-D-glycerate <-> 3-Phosphoglycerate + alpha-D-glucose-1,6-biphosphate in the cytosol. 3-phospho-D-glyceroyl-phosphate:alpha-D-glucose-1-phosphate 6-phosphotransferase (EC 2.7.1.106), encoded by 1590_._373_._peg_._3437.

Genes: 1590_._373_._peg_._2317, 1590_._373_._peg_._2332, 1590_._373_._peg_._2335, 1590_._373_._peg_._1568, 1590_._373_._peg_._1569, 1590_._373_._peg_._1413, 1590_._373_._peg_._2324, 1590_._373_._peg_._3437, 1590_._373_._peg_._1562, 1590_._373_._peg_._3200, 1590_._373_._peg_._1606, 1590_._373_._peg_._3268